Path2Models BMID000000140902: Purine metabolism
Organism: Halorhabdus utahensis (strain DSM 12940 / JCM 11049 / AX-2)
72 reactions and 108 genes.
The model assigns no subsystems; reactions are grouped by the KEGG pathway of their KEGG reaction, so a group may be only a fragment of its pathway. Arrows are two-way because the pipeline did not curate directions.

reaction | equation | compartment | EC | gene rule | PMID
ATP:pyruvate 2-O-phosphotransferase | pyruvate + ATP ⇌ H(+) + ADP + phosphoenolpyruvate | intracellular | 2.7.1.40 | pyk [Huta_1475] or ndk [Huta_0753] or MetaCyc_GH3V_1495_MONOMER | -
GTP:pyruvate 2-O-phosphotransferase | H(+) + pyruvate + GTP ⇌ H(+) + GDP(2-) + phosphoenolpyruvate | intracellular | 2.7.1.40 | pyk [Huta_1475] or ndk [Huta_0753] | -
2'-Deoxyguanosine 5'-diphosphate:oxidized-thioredoxin 2'-oxidoreductase | thioredoxin + GDP(2-) ⇌ thioredoxin disulfide + H2O + dGDP | intracellular | 1.17.4.1 | HUTA_RS06295 [Huta_1290] or HUTA_RS11440 [Huta_2337] or HUTA_RS11445 [Huta_2338] | -
ATP:dGDP phosphotransferase | H(+) + ATP + dGDP ⇌ dGTP(3-) + ADP | intracellular | 2.7.4.6 | ndk [Huta_0753] or pyk [Huta_1475] or MetaCyc_GH3V_763_MONOMER | -
2'-Deoxyguanosine 5'-triphosphate:oxydized-thioredoxin 2'-oxidoreductase | thioredoxin + GTP ⇌ thioredoxin disulfide + H2O + dGTP(3-) | intracellular | 1.17.4.2 | HUTA_RS07805 [Huta_1601] | -
Deoxyguanosine 5'-triphosphate:DNA deoxynucleotidyltransferase (DNA-directed) | diphosphate(3-) + DNA ⇌ dGTP(3-) + DNA | intracellular | 2.7.7.7 | HUTA_RS01825 [Huta_0375] or HUTA_RS07850 [Huta_1610] or HUTA_RS07890 [Huta_1619] or priL [Huta_1650] or HUTA_RS09240 [Huta_1891] | -
dGTP triphosphohydrolase | H2O + dGTP(3-) ⇌ H(+) + triphosphate(4-) + 2'-deoxyguanosine | intracellular | 3.1.5.1 | HUTA_RS14910 [Huta_0795] or MetaCyc_GH3V_807_MONOMER | -
Deoxyguanosine:orthophosphate ribosyltransferase | guanine + 2-deoxy-alpha-D-ribose 1-phosphate(2-) ⇌ 2'-deoxyguanosine + phosphate | intracellular | 2.4.2.1, 2.4.2.4 | HUTA_RS04960 [Huta_1012] | -
2'-Deoxyguanosine 5'-monophosphate phosphohydrolase | H2O + dGMP(2-) ⇌ 2'-deoxyguanosine + phosphate | intracellular | 3.1.3.2, 3.1.3.31, 3.1.3.5, 3.1.3.6, 3.6.1.11 | surE [Huta_0271] | -
ATP:deoxyguanosine 5'-phosphotransferase | H(+) + dGMP(2-) + ADP ⇌ ATP + 2'-deoxyguanosine | intracellular | 2.7.1.113, 2.7.1.74 | surE [Huta_0271] | -
2'-Deoxyguanosine 5'-triphosphate diphosphohydrolase | H2O + dGTP(3-) ⇌ H(+) + diphosphate(3-) + dGMP(2-) | intracellular | 3.5.4.25, 3.6.1.-, 3.6.1.19, 3.6.1.23, 3.6.1.55, 3.6.1.56 | rdgB [Huta_1510] | -
5-phosphoribosylamine:diphosphate phospho-alpha-D-ribosyltransferase (glutamate-amidating) | H2O + L-glutamine zwitterion + 5-phosphoribosyl diphosphate ⇌ diphosphate(3-) + 5-phosphonato-D-ribosylaminium(1-) + L-glutamate | intracellular | 2.4.2.14 | purF [Huta_0672] or MetaCyc_GH3V_681_MONOMER | -
Xanthosine-5'-phosphate:L-glutamine amido-ligase (AMP-forming) | H2O + 5'-xanthylate(2-) + ATP + L-glutamine zwitterion ⇌ 2 H(+) + diphosphate(3-) + GMP(3-) + AMP + L-glutamate | intracellular | 6.3.4.1, 6.3.5.2 | guaA [Huta_0426] or HUTA_RS11885 [Huta_2424] or HUTA_RS12830 [Huta_2614] or MetaCyc_GH3V_433_MONOMER or MetaCyc_GH3V_1429_MONOMER or MetaCyc_GH3V_2466_MONOMER | -
5'-Phosphoribosylformylglycinamide:L-glutamine amido-ligase (ADP-forming) | H2O + ATP + L-glutamine zwitterion + N(2)-formyl-N(1)-(5-phospho-D-ribosyl)glycinamide(2-) ⇌ H(+) + 2-(Formamido)-N1-(5-prime-phosphoribosyl)acetamidine + ADP + L-glutamate + phosphate | intracellular | 6.3.5.3 | purL [Huta_0634] or purS [Huta_2231] or purQ [Huta_2232] or MetaCyc_GH3V_2266_MONOMER or MetaCyc_GH3V_642_MONOMER or MetaCyc_GH3V_2267_MONOMER | -
2-(Formamido)-N1-(5-phosphoribosyl)acetamidine cyclo-ligase (ADP-forming) | H(+) + ATP + 2-(Formamido)-N1-(5-prime-phosphoribosyl)acetamidine ⇌ H(+) + 5-amino-1-(5-phosphonato-D-ribosyl)imidazol-3-ium + ADP + phosphate | intracellular | 6.3.3.1 | purM [Huta_0433] or MetaCyc_GH3V_440_MONOMER | -
5-amino-1-(5-phospho-D-ribosyl)imidazole:carbon-dioxide ligase (ADP-forming) | 2 H(+) + 5-carboxylatoamino-1-(5-O-phosphonato-D-ribosyl)imidazole(3-) + ADP + phosphate ⇌ ATP + 5-amino-1-(5-phosphonato-D-ribosyl)imidazol-3-ium + bicarbonate | intracellular | 6.3.4.18 | HUTA_RS03465 [Huta_0708] | -
1-(5-phospho-D-ribosyl)-5-amino-4-imidazolecarboxylate carboxy-lyase | 2 H(+) + 5-amino-1-(5-phosphonato-D-ribosyl)imidazole-4-carboxylate ⇌ CO(2) + 5-amino-1-(5-phosphonato-D-ribosyl)imidazol-3-ium | intracellular | 4.1.1.21 | MetaCyc_GH3V_716_MONOMER or MetaCyc_GH3V_717_MONOMER | -
ATP:carbamate phosphotransferase | 2 H(+) + carbamoyl phosphate(2-) + ADP ⇌ CO(2) + NH4(+) + ATP | intracellular | 2.7.2.2 | - | -
Xanthosine-5'-phosphate:ammonia ligase (AMP-forming) | 2 H(+) + diphosphate(3-) + GMP(3-) + AMP ⇌ NH4(+) + 5'-xanthylate(2-) + ATP | intracellular | 6.3.4.1, 6.3.5.2 | guaA [Huta_0426] or HUTA_RS11885 [Huta_2424] or HUTA_RS12830 [Huta_2614] or MetaCyc_GH3V_433_MONOMER or MetaCyc_GH3V_2466_MONOMER | -
IMP:NAD+ oxidoreductase | H(+) + NADH(2-) + 5'-xanthylate(2-) ⇌ IMP(2-) + H2O + NAD(+) | intracellular | 1.1.1.205 | HUTA_RS13175 [Huta_2687] or guaB [Huta_2784] or HUTA_RS13925 [Huta_2843] | -
IMP 1,2-hydrolase (decyclizing) | IMP(2-) + H2O ⇌ 5-formamido-1-(5-phospho-D-ribosyl)imidazole-4-carboxamide(2-) | intracellular | 2.1.2.3, 3.5.4.10 | HUTA_RS05085 [Huta_1038] or purH [Huta_0599] or MetaCyc_GH3V_1051_MONOMER | -
10-Formyltetrahydrofolate:5'-phosphoribosyl-5-amino-4-imidazolecarboxamide formyltransferase | 10-formyltetrahydrofolate(2-) + 5-amino-1-(5-phospho-D-ribosyl)imidazole-4-carboxamide(2-) ⇌ 5-formamido-1-(5-phospho-D-ribosyl)imidazole-4-carboxamide(2-) + (6S)-5,6,7,8-tetrahydrofolate | intracellular | 2.1.2.3 | purH [Huta_0599] | -
5-formaminoimidazole-4-carboxamide-1-beta-D-ribofuranosyl 5'-monophosphate synthetase | ATP + 5-amino-1-(5-phospho-D-ribosyl)imidazole-4-carboxamide(2-) + formate ⇌ 5-formamido-1-(5-phospho-D-ribosyl)imidazole-4-carboxamide(2-) + ADP + phosphate | intracellular | 6.3.4.- | purH [Huta_0599] | -
10-Formyltetrahydrofolate:5'-phosphoribosylglycinamide formyltransferase | H(+) + N(2)-formyl-N(1)-(5-phospho-D-ribosyl)glycinamide(2-) + (6S)-5,6,7,8-tetrahydrofolate ⇌ 10-formyltetrahydrofolate(2-) + N(1)-(5-phospho-D-ribosyl)glycinamide(1-) | intracellular | 2.1.2.2 | purH [Huta_0599] or MetaCyc_GH3V_607_MONOMER | -
5-Phospho-D-ribosylamine:glycine ligase (ADP-forming) | H(+) + N(1)-(5-phospho-D-ribosyl)glycinamide(1-) + ADP + phosphate ⇌ glycine + ATP + 5-phosphonato-D-ribosylaminium(1-) | intracellular | 6.3.4.13 | purD [Huta_0506] or MetaCyc_GH3V_513_MONOMER | -
IMP:L-aspartate ligase (GDP-forming) | H(+) + IMP(2-) + L-aspartate(1-) + GTP ⇌ 2 H(+) + GDP(2-) + N(6)-(1,2-dicarboxylatoethyl)-AMP(4-) + phosphate | intracellular | 6.3.4.4 | HUTA_RS00235 [Huta_0047] or MetaCyc_GH3V_47_MONOMER | -
N6-(1,2-dicarboxyethyl)AMP AMP-lyase (fumarate-forming) | AMP + fumarate(2-) ⇌ N(6)-(1,2-dicarboxylatoethyl)-AMP(4-) | intracellular | 4.3.2.2 | purB [Huta_0652] or MetaCyc_GH3V_660_MONOMER | -
ATP:GDP phosphotransferase | H(+) + GTP + ADP ⇌ ATP + GDP(2-) | intracellular | 2.7.4.6, 2.7.4.8 | ndk [Huta_0753] or pyk [Huta_1475] | -
GTP phosphohydrolase | H(+) + H2O + GTP ⇌ H(+) + GDP(2-) + phosphate | intracellular | 3.6.1.15, 3.6.1.3, 3.6.1.5, 3.6.5.-, 3.6.5.1, 3.6.5.2, 3.6.5.3, 3.6.5.4, 3.6.5.5, 3.6.5.6, 3.6.5.n1 | MetaCyc_GH3V_1215_MONOMER or MetaCyc_GH3V_1318_MONOMER | -
Inosine 5'-monophosphate phosphohydrolase | inosine + phosphate ⇌ IMP(2-) + H2O | intracellular | 3.1.3.1, 3.1.3.31, 3.1.3.5 | surE [Huta_0271] | -
Inosine 5'-triphosphate pyrophosphohydrolase | H2O + ITP(3-) ⇌ H(+) + diphosphate(3-) + IMP(2-) | intracellular | 3.6.1.-, 3.6.1.19, 3.6.1.8 | rdgB [Huta_1510] or MetaCyc_GH3V_1530_MONOMER | -
ATP diphosphate-lyase (cyclizing; 3',5'-cyclic-AMP-forming) | ATP ⇌ diphosphate(3-) + 3',5'-cyclic AMP(1-) | intracellular | 4.6.1.1 | cyaB [Huta_0514] or MetaCyc_GH3V_521_MONOMER | -
ATP:polynucleotide adenylyltransferase | ATP + A 3'-phosphopolynucleotide ⇌ diphosphate(3-) + A 3'-phosphopolynucleotide | intracellular | 2.7.7.19, 2.7.7.48, 2.7.7.6 | HUTA_RS03065 [Huta_0623] or HUTA_RS03080 [Huta_0627] or HUTA_RS03830 [Huta_0781] or HUTA_RS03835 [Huta_0782] or rpoB [Huta_0783] or HUTA_RS03845 [Huta_0784] or HUTA_RS03850 [Huta_0785] or spt4 [Huta_2206] or HUTA_RS10795 [Huta_2207] or HUTA_RS12345 [Huta_2516] or HUTA_RS12350 [Huta_2517] or HUTA_RS12375 [Huta_2521] or HUTA_RS13105 [Huta_2673] or HUTA_RS01125 [Huta_0231] or HUTA_RS11580 [Huta_2365] | -
GTP:RNA guanylyltransferase (DNA-directed) | A 3'-phosphopolynucleotide + GTP ⇌ diphosphate(3-) + A 3'-phosphopolynucleotide | intracellular | 2.7.7.48, 2.7.7.6 | HUTA_RS03065 [Huta_0623] or HUTA_RS03080 [Huta_0627] or HUTA_RS03830 [Huta_0781] or HUTA_RS03835 [Huta_0782] or rpoB [Huta_0783] or HUTA_RS03845 [Huta_0784] or HUTA_RS03850 [Huta_0785] or spt4 [Huta_2206] or HUTA_RS10795 [Huta_2207] or HUTA_RS12345 [Huta_2516] or HUTA_RS12350 [Huta_2517] or HUTA_RS12375 [Huta_2521] or HUTA_RS13105 [Huta_2673] or HUTA_RS01125 [Huta_0231] or HUTA_RS11580 [Huta_2365] | -
Deoxyadenosine 5'-triphosphate:DNA deoxynucleotidyltransferase (DNA-directed) | diphosphate(3-) + DNA ⇌ dATP + DNA | intracellular | 2.7.7.7 | HUTA_RS01825 [Huta_0375] or HUTA_RS07850 [Huta_1610] or HUTA_RS07890 [Huta_1619] or priL [Huta_1650] or HUTA_RS09240 [Huta_1891] | -
2'-Deoxyadenosine 5'-triphosphate:oxydized-thioredoxin 2'-oxidoreductase | thioredoxin + ATP ⇌ thioredoxin disulfide + H2O + dATP | intracellular | 1.17.4.2 | HUTA_RS07805 [Huta_1601] | -
ATP:dADP phosphotransferase | ATP + dADP ⇌ dATP + ADP | intracellular | 2.7.4.6 | ndk [Huta_0753] or pyk [Huta_1475] or MetaCyc_GH3V_763_MONOMER | -
dATP:pyruvate 2-O-phosphotransferase | pyruvate + dATP ⇌ H(+) + dADP + phosphoenolpyruvate | intracellular | 2.7.1.40 | pyk [Huta_1475] or ndk [Huta_0753] | -
2'-Deoxyadenosine 5'-diphosphate:oxidized-thioredoxin 2'-oxidoreductase | thioredoxin + ADP ⇌ thioredoxin disulfide + H2O + dADP | intracellular | 1.17.4.1 | HUTA_RS06295 [Huta_1290] or HUTA_RS11440 [Huta_2337] or HUTA_RS11445 [Huta_2338] or MetaCyc_GH3V_1306_MONOMER or MetaCyc_GH3V_2377_MONOMER or MetaCyc_GH3V_2378_MONOMER | -
ATP:dAMP phosphotransferase | dADP + ADP ⇌ ATP + dAMP | intracellular | 2.7.4.11, 2.7.4.3 | HUTA_RS11355 [Huta_2319] | -
2'-Deoxyadenosine 5'-monophosphate phosphohydrolase | H2O + dAMP ⇌ 2'-deoxyadenosine + phosphate | intracellular | 3.1.3.5 | surE [Huta_0271] | -
Deoxyadenosine:orthophosphate ribosyltransferase | adenine + 2-deoxy-alpha-D-ribose 1-phosphate(2-) ⇌ 2'-deoxyadenosine + phosphate | intracellular | 2.4.2.1, 2.4.2.4 | HUTA_RS04960 [Huta_1012] | -
ATP:deoxyadenosine 5'-phosphotransferase | H(+) + dAMP + ADP ⇌ ATP + 2'-deoxyadenosine | intracellular | 2.7.1.74, 2.7.1.76 | surE [Huta_0271] | -
dGTP:pyruvate 2-O-phosphotransferase | pyruvate + dGTP(3-) ⇌ H(+) + dGDP + phosphoenolpyruvate | intracellular | 2.7.1.40 | pyk [Huta_1475] or ndk [Huta_0753] | -
AMP:diphosphate phospho-D-ribosyltransferase | adenine + 5-phosphoribosyl diphosphate ⇌ diphosphate(3-) + AMP | intracellular | 2.4.2.7, 2.4.2.8 | hpt [Huta_0557] or HUTA_RS08710 [Huta_1785] or MetaCyc_GH3V_564_MONOMER or MetaCyc_GH3V_1813_MONOMER | -
GTP diphosphohydrolase (diphosphate-forming) | H2O + GTP ⇌ H(+) + diphosphate(3-) + GMP(3-) | intracellular | 3.5.4.25, 3.6.1.19, 3.6.1.55, 3.6.1.8, 3.6.1.9 | rdgB [Huta_1510] | -
Guanosine 5'-monophosphate phosphohydrolase | guanosine + phosphate ⇌ GMP(3-) + H2O | intracellular | 3.1.3.1, 3.1.3.2, 3.1.3.25, 3.1.3.31, 3.1.3.5, 3.1.3.6, 3.6.1.11 | surE [Huta_0271] | -
GMP:diphosphate 5-phospho-alpha-D-ribosyltransferase | guanine + 5-phosphoribosyl diphosphate ⇌ diphosphate(3-) + GMP(3-) | intracellular | 2.4.2.22, 2.4.2.7, 2.4.2.8 | hpt [Huta_0557] or HUTA_RS08710 [Huta_1785] | -
XTP pyrophosphohydrolase | H(+) + diphosphate(3-) + 5'-xanthylate(2-) ⇌ XTP(3-) + H2O | intracellular | 3.6.1.-, 3.6.1.19 | rdgB [Huta_1510] or MetaCyc_GH3V_1530_MONOMER | -
2'-Deoxyinosine-5'-triphosphate pyrophosphohydrolase | dITP + H2O ⇌ H(+) + diphosphate(3-) + dIMP | intracellular | 3.6.1.-, 3.6.1.19 | rdgB [Huta_1510] or MetaCyc_GH3V_1530_MONOMER | -
GTP diphosphate-lyase (cyclizing; 3',5'-cyclic-GMP-forming) | diphosphate(3-) + 3',5'-cyclic GMP(1-) ⇌ GTP | intracellular | 4.6.1.1, 4.6.1.2 | cyaB [Huta_0514] | -
1-(5'-Phosphoribosyl)-5-amino-4-imidazolecarboxamide:pyrophosphate phosphoribosyltransferase | 5-phosphoribosyl diphosphate + 5-amino-4-imidazolecarboxyamide ⇌ diphosphate(3-) + 5-amino-1-(5-phospho-D-ribosyl)imidazole-4-carboxamide(2-) | intracellular | 2.4.2.7 | hpt [Huta_0557] or HUTA_RS08710 [Huta_1785] | -
1-(5'-Phosphoribosyl)-5-amino-4-(N-succinocarboxamide)-imidazole AMP-lyase | (2S)-2-[5-amino-1-(5-O-phosphonato-beta-D-ribosyl)imidazole-4-carboxamido]succinate ⇌ 5-amino-1-(5-phospho-D-ribosyl)imidazole-4-carboxamide(2-) + fumarate(2-) | intracellular | 4.3.2.2 | purB [Huta_0652] or MetaCyc_GH3V_660_MONOMER | -
ATP:sulfate adenylyltransferase | H(+) + ATP + sulfate ⇌ diphosphate(3-) + adenosine 5'-phosphosulfate | intracellular | 2.7.7.4 | MetaCyc_GH3V_824_MONOMER | -
Xanthosine 5'-phosphate phosphohydrolase | H2O + 5'-xanthylate(2-) ⇌ xanthosine + phosphate | intracellular | 3.1.3.5 | surE [Huta_0271] | -
Xanthosine:orthophosphate ribosyltransferase | 9H-xanthine + alpha-D-ribose 1-phosphate(2-) ⇌ xanthosine + phosphate | intracellular | 2.4.2.-, 2.4.2.1 | HUTA_RS04960 [Huta_1012] | -
ATP:D-ribose-5-phosphate diphosphotransferase | H(+) + AMP + 5-phosphoribosyl diphosphate ⇌ ATP + D-ribose 5-phosphate | intracellular | 2.7.6.1 | prs [Huta_0834] or prs [Huta_1544] or MetaCyc_GH3V_847_MONOMER or MetaCyc_GH3V_1564_MONOMER | -
ADP-ribose ribophosphohydrolase | H2O + ADP-D-ribose ⇌ 2 H(+) + AMP + D-ribose 5-phosphate | intracellular | 3.6.1.-, 3.6.1.13, 3.6.1.21, 3.6.1.53 | HUTA_RS06060 [Huta_1242] or HUTA_RS06845 [Huta_1402] | -
1-(5-Phosphoribosyl)-5-amino-4-carboxyimidazole:L-aspartate ligase (ADP-forming) | H(+) + (2S)-2-[5-amino-1-(5-O-phosphonato-beta-D-ribosyl)imidazole-4-carboxamido]succinate + ADP + phosphate ⇌ ATP + L-aspartate(1-) + 5-amino-1-(5-phosphonato-D-ribosyl)imidazole-4-carboxylate | intracellular | 6.3.2.6 | HUTA_RS10840 [Huta_2216] or MetaCyc_GH3V_2251_MONOMER | -
5-carboxyamino-1-(5-phospho-D-ribosyl)imidazole carboxymutase | 5-amino-1-(5-phosphonato-D-ribosyl)imidazole-4-carboxylate ⇌ 5-carboxylatoamino-1-(5-O-phosphonato-D-ribosyl)imidazole(3-) | intracellular | 5.4.99.18 | purE [Huta_0707] | -
ATP:ADP phosphatransferase | ATP + ADP ⇌ ATP + ADP | intracellular | 2.4.2.12, 2.7.4.6, 3.6.4.10 | ndk [Huta_0753] or pyk [Huta_1475] | -
ATP:AMP phosphotransferase | AMP + ATP ⇌ 2 ADP | intracellular | 2.7.4.3 | HUTA_RS11355 [Huta_2319] or MetaCyc_GH3V_2126_MONOMER or MetaCyc_GH3V_2358_MONOMER | -
Deoxyinosine:orthophosphate ribosyltransferase | hypoxanthine + 2-deoxy-alpha-D-ribose 1-phosphate(2-) ⇌ phosphate + 2'-deoxyinosine | intracellular | 2.4.2.1, 2.4.2.4 | HUTA_RS04960 [Huta_1012] | -
ATP:IDP phosphotransferase | H(+) + ATP + IDP ⇌ ITP(3-) + ADP | intracellular | 2.7.4.6 | ndk [Huta_0753] | -
ATP:dIDP phosphotransferase | dIDP + ATP ⇌ dITP + ADP | intracellular | 2.7.4.6 | ndk [Huta_0753] | -
ATP phosphohydrolase | H2O + ATP ⇌ H(+) + ADP + phosphate | intracellular | 3.6.3.6 | ahaH [Huta_1431] or HUTA_RS06995 [Huta_1432] or HUTA_RS07000 [Huta_1433] or HUTA_RS07005 [Huta_1434] or HUTA_RS07010 [Huta_1435] or HUTA_RS07015 [Huta_1436] or HUTA_RS07020 [Huta_1437] or HUTA_RS07025 [Huta_1438] or HUTA_RS07040 [Huta_1441] or MetaCyc_GH3V_372_MONOMER or MetaCyc_GH3V_1175_MONOMER or MetaCyc_GH3V_510_MONOMER or MetaCyc_GH3V_1097_MONOMER or MetaCyc_GH3V_2478_MONOMER or MetaCyc_GH3V_2687_MONOMER or MetaCyc_GH3V_1_MONOMER or MetaCyc_GH3V_188_MONOMER or MetaCyc_GH3V_2664_MONOMER | -
ATP:adenosine 5'-phosphotransferase | H(+) + AMP + ADP ⇌ adenosine + ATP | intracellular | 2.7.1.20, 2.7.1.74 | surE [Huta_0271] | -
Adenosine 5'-monophosphate phosphohydrolase | adenosine + phosphate ⇌ AMP + H2O | intracellular | 3.1.3.1, 3.1.3.2, 3.1.3.31, 3.1.3.5, 3.1.3.6, 3.6.1.11, 3.6.1.5, 3.6.1.9 | surE [Huta_0271] | -
Adenosine:phosphate alpha-D-ribosyltransferase | adenosine + phosphate ⇌ adenine + alpha-D-ribose 1-phosphate(2-) | intracellular | 2.4.2.1, 2.4.2.28 | HUTA_RS04960 [Huta_1012] or MetaCyc_GH3V_1405_MONOMER | -
Adenosine ribohydrolase | H2O + adenosine ⇌ adenine + beta-D-ribose | intracellular | 3.2.2.1, 3.2.2.7, 3.2.2.8 | HUTA_RS04960 [Huta_1012] | -
inosine:phosphate alpha-D-ribosyltransferase | hypoxanthine + alpha-D-ribose 1-phosphate(2-) ⇌ inosine + phosphate | intracellular | 2.4.2.1, 2.4.2.15, 2.4.2.44 | HUTA_RS04960 [Huta_1012] | -
guanosine:phosphate alpha-D-ribosyltransferase | guanine + alpha-D-ribose 1-phosphate(2-) ⇌ guanosine + phosphate | intracellular | 2.4.2.1, 2.4.2.15 | HUTA_RS04960 [Huta_1012] | -